Transport, Outer Membrane in an organism or community that the file does not name
Subsystem of JX_bin_23_pep (JianfengLiu1/Biohydrogen_GEMs_iMeta), a genome-scale metabolic model of an organism or community that the file does not name. It holds 6 reactions.
The model file names no subsystems; reactions are grouped by the subsystem or pathway that their identifiers have in BiGG, VMH, KEGG or MetaCyc, so a group may be only a fragment of its pathway.

reaction | equation | compartment | EC | gene rule | PMID
Co transport via diffusion (extracellular to periplasm) | Carbon monoxide [extracellular space] <=> Carbon monoxide [periplasm] | several | - | none (spontaneous) | -
FAD transport, outer membrane | FAD [periplasm] <=> FAD [extracellular space] | several | - | - | -
Hexadecenoate transport via facilitated irreversible diffusion (extracellular to periplasm) | Hexadecenoate (n-C16:1) [extracellular space] => Hexadecenoate (n-C16:1) [periplasm] | several | - | - | -
Octadecanoate transport via facilitated irreversible diffusion (extracellular to periplasm) | Octadecanoate (n-C18:0) [extracellular space] => Octadecanoate (n-C18:0) [periplasm] | several | - | - | -
Octadecenoate (n-C18:1) transport via facilitated irreversible diffusion (extracellular to periplasm) | Octadecenoate (n-C18:1) [extracellular space] => Octadecenoate (n-C18:1) [periplasm] | several | - | - | -
Tetradecanoate transport via facilitated irreversible diffusion (extracellular to periplasm) | Tetradecanoate (n-C14:0) [extracellular space] => Tetradecanoate (n-C14:0) [periplasm] | several | - | - | -